A KEGG organism pathway
Organism: Bacillus sp. A260 (Prokaryotes > Bacteria > Bacilli > Bacillus)
The steps and any description are KEGG's general ones. This genome's genes are matched to them by orthology.
Only part of this genome's gene assignments is listed here.

Reaction sequence 1 (genes listed for only part of it)
(1) Pyruvate => (R)-2-Methylmalate. Reaction R07399.
(2) (R)-2-Methylmalate <=> 2-Methylmaleate. (R)-2-Methylmalate <=> 2-Methylmaleate + H2O (R03896, EC 4.2.1.35). Catalysed by 3-isopropylmalate/(R)-2-methylmalate dehydratase large subunit: leuC (GD442_06845); 3-isopropylmalate/(R)-2-methylmalate dehydratase small subunit: leuD (GD442_06850).
(3) 2-Methylmaleate <=> D-erythro-3-Methylmalate. 2-Methylmaleate + H2O <=> D-erythro-3-Methylmalate (R03898, EC 4.2.1.35). Catalysed by 3-isopropylmalate/(R)-2-methylmalate dehydratase large subunit: leuC; 3-isopropylmalate/(R)-2-methylmalate dehydratase small subunit: leuD.
(4) D-erythro-3-Methylmalate <=> 2-Oxobutanoate. 2-Oxobutanoate + CO2 + NADH + H+ <=> D-erythro-3-Methylmalate + NAD+ (R00994, EC 1.1.1.85). Catalysed by 3-isopropylmalate dehydrogenase: leuB (GD442_06840).

Further reactions
  Pyruvate => (S)-2-Acetolactate. (S)-2-Acetolactate + CO2 <=> 2 Pyruvate (R00226, EC 2.2.1.6). Catalysed by acetolactate synthase I/III small subunit: ilvN (GD442_06825).
  Itaconate <=> Itaconyl-CoA. ATP + Itaconate + CoA <=> ADP + Orthophosphate + Itaconyl-CoA (R02404, EC 6.2.1.5). Catalysed by succinyl-CoA synthetase alpha subunit: sucD (GD442_18440); succinyl-CoA synthetase beta subunit: sucC (GD442_18445).

The pathway described above: C5-Branched dibasic acid metabolism - Bacillus sp. A260
KEGG pathway baaz00660
Class: Metabolism > Carbohydrate metabolism
